One subsystem of Path2Models BMID000000141676, a genome-scale metabolic model of Pasteurella multocida (strain Pm70): 1 reaction and 4 genes.
The model assigns no subsystems; reactions are grouped by the KEGG pathway of their KEGG reaction, so a group may be only a fragment of its pathway. Arrows are two-way because the pipeline did not curate directions.

1. Acetyl-CoA:carbon-dioxide ligase (ADP-forming), EC 6.4.1.2
   H(+) + malonyl-CoA(5-) + ADP + phosphate ⇌ acetyl-CoA(4-) + ATP + bicarbonate  (intracellular)
   Genes: PM0292 or PM0636 or PM1091 or PM1092
   KEGG R00742

Genes: PM0292, PM0636, PM1091, PM1092

Subsystem: Tetracycline biosynthesis